One subsystem of SRR9219891.asm1 (Gibbons-Lab/2021_microbiome_course_data), a genome-scale metabolic model of an organism or community that the file does not name: 8 reactions and 10 genes.
The model file names no subsystems; reactions are grouped by the subsystem or pathway that their identifiers have in BiGG, VMH, KEGG or MetaCyc, so a group may be only a fragment of its pathway.

1. CAt6
   Calcium [cytosol] + Sodium [extracellular space] <-> Calcium [extracellular space] + Sodium [cytosol]
   Genes: k141_94_74

2. 2-dehydro-3-deoxy-D-gluconate transport via proton symport, reversible
   2-Dehydro-3-deoxy-D-gluconate [extracellular space] + H+ [extracellular space] -> 2-Dehydro-3-deoxy-D-gluconate [cytosol] + H+ [cytosol]
   Genes: k141_62_55

3. GALt2_3
   Beta D-Galactose [extracellular space] + H+ [extracellular space] -> Beta D-Galactose [cytosol] + H+ [cytosol]

4. NAt6
   H+ [extracellular space] + Sodium [extracellular space] -> H+ [cytosol] + Sodium [cytosol]
   Genes: k141_40_281 or k141_94_14

5. D sorbitol transport in via proton symport
   H+ [extracellular space] + D-Sorbitol [extracellular space] -> H+ [cytosol] + D-Sorbitol [cytosol]
   Genes: k141_76_94

6. XANt3
   Uracil [extracellular space] + Xanthine [extracellular space] -> Uracil [cytosol] + Xanthine [cytosol]
   Genes: k141_95_180

7. Major Facilitator(MFS) TCDB:2.A.18.6.3
   L-Aspartate [extracellular space] + Sodium [extracellular space] -> L-Aspartate [cytosol] + Sodium [cytosol]
   Genes: k141_111_232 or k141_44_1 or k141_95_113

8. Major Facilitator(MFS) TCDB:2.A.1.14.6
   Sodium [extracellular space] + Phosphate [extracellular space] -> Sodium [cytosol] + Phosphate [cytosol]
   Genes: k141_44_80

Subsystem: Secondary transporters